One subsystem of Generated by homology with MetaCyc database (JunGeng/Microbiota-D3), a genome-scale metabolic model of Coprococcus eutactus ATCC 27759: 7 reactions and 5 genes.

1. GTP cyclohydrolase II, EC 3.5.4.25
   GTP + 3 H2O → 2,5-diamino-6-(5-phospho-D-ribosylamino)pyrimidin-4(3H)-one + formate + diphosphate + 2 H+  (system)
   Genes: NQ536_RS09200
   Rhea 23705; KEGG R00425

2. 3,4-dihydroxy-2-butanone-4-phosphate synthase;3,4-dihydroxy-2-butanone 4-phosphate synthase;3,4 dihydroxy-2-butanone-4-phosphate synthase, EC 4.1.99.12
   D-ribulose 5-phosphate → 1-deoxy-L-glycero-tetrulose 4-phosphate + formate + H+  (system)
   Genes: NQ536_RS09200
   Rhea 18458; KEGG R07281

3. 6,7-dimethyl-8-ribityllumazine synthase, EC 2.5.1.78
   5-amino-6-(D-ribitylamino)uracil + 1-deoxy-L-glycero-tetrulose 4-phosphate → 6,7-dimethyl-8-(1-D-ribityl)lumazine + H+ + phosphate + 2 H2O  (system)
   Genes: ribH
   Rhea 26152; KEGG R04457

4. riboflavine synthetase;riboflavin synthase;riboflaving synthase, EC 2.5.1.9
   2 6,7-dimethyl-8-(1-D-ribityl)lumazine + H+ → 5-amino-6-(D-ribitylamino)uracil + riboflavin  (system)
   Genes: NQ536_RS09205
   Rhea 20773; KEGG R00066

5. riboflavin kinase, EC 2.7.1.26
   ATP + riboflavin → ADP + FMN + H+  (system)
   Genes: NQ536_RS05825
   Rhea 14358; KEGG R00549

6. FAD synthetase;FMN adenylyltransferase, EC 2.7.7.2
   ATP + FMN + H+ → FAD + diphosphate  (system)
   Genes: NQ536_RS05825
   Rhea 17238; KEGG R00161

7. 5-amino-6-(5-phospho-D-ribitylamino)uracil phosphatase, EC 3.1.3.104
   5-amino-6-(5-phospho-D-ribitylamino)uracil + H2O → 5-amino-6-(D-ribitylamino)uracil + phosphate  (system)
   Genes: NQ536_RS10715
   Rhea 25198; KEGG R07280

Subsystem: flavin biosynthesis III (fungi)